A KEGG organism pathway
Organism: Bacillus smithii (Prokaryotes > Bacteria > Bacilli > Bacillus)
The steps and any description are KEGG's general ones. This genome's genes are matched to them by orthology.

## Reaction sequence 1 (genes listed for only part of it)
Step 1: Catechol => 2-Hydroxymuconate semialdehyde. Catechol + Oxygen <=> 2-Hydroxymuconate semialdehyde (R00816, EC 1.13.11.2). Catalysed by catechol 2,3-dioxygenase: BSM4216_0736, BSM4216_1778; catechol 2,3-dioxygenase: BSM4216_1287.
Step 2: 2-Hydroxymuconate semialdehyde => 2-Hydroxymuconate. 2-Hydroxymuconate semialdehyde + NAD+ + H2O <=> 2-Hydroxymuconate + NADH + H+ (R02762, EC 1.2.1.85). Catalysed by aminomuconate-semialdehyde/2-hydroxymuconate-6-semialdehyde dehydrogenase: BSM4216_0945.
Step 3: 2-Hydroxymuconate <=> gamma-Oxalocrotonate (R03966, EC 5.3.2.6). Catalysed by 4-oxalocrotonate tautomerase: BSM4216_0951, BSM4216_3720.
Step 4: gamma-Oxalocrotonate => 2-Hydroxy-2,4-pentadienoate. gamma-Oxalocrotonate <=> 2-Hydroxy-2,4-pentadienoate + CO2 (R02602, EC 4.1.1.77). Catalysed by 2-oxo-3-hexenedioate decarboxylase: BSM4216_0950.
Alternative to steps 2-4: 2-Hydroxymuconate semialdehyde => 2-Hydroxy-2,4-pentadienoate. 2-Hydroxy-2,4-pentadienoate + Formate <=> 2-Hydroxymuconate semialdehyde + H2O (R02604, EC 3.7.1.9). Catalysed by 2-hydroxymuconate-semialdehyde hydrolase: BSM4216_1785.
Step 5: 2-Hydroxy-2,4-pentadienoate => 4-Hydroxy-2-oxopentanoate. 2-Hydroxy-2,4-pentadienoate + H2O <=> 4-Hydroxy-2-oxopentanoate (R02601, EC 4.2.1.80). Catalysed by 2-keto-4-pentenoate hydratase: BSM4216_0947.
Step 6: 4-Hydroxy-2-oxopentanoate => Pyruvate + Acetaldehyde. Acetaldehyde + Pyruvate <=> 4-Hydroxy-2-oxopentanoate (R00750, EC 4.1.3.39). Catalysed by 4-hydroxy 2-oxovalerate aldolase: BSM4216_0949.
Step 7: Acetaldehyde => Acetyl-CoA. Acetaldehyde + CoA + NAD+ <=> Acetyl-CoA + NADH + H+ (R00228, EC 1.2.1.10). Catalysed by acetaldehyde/propanal dehydrogenase: BSM4216_0948.
Step 8: New starting compound: 4-Methylcatechol => 2-Hydroxy-5-methyl-cis,cis-muconic semialdehyde. 4-Methylcatechol + Oxygen <=> 2-Hydroxy-5-methyl-cis,cis-muconic semialdehyde (R05295, EC 1.13.11.2). Catalysed by catechol 2,3-dioxygenase: BSM4216_0736, BSM4216_1778; catechol 2,3-dioxygenase: BSM4216_1287.
Step 9: 2-Hydroxy-5-methyl-cis,cis-muconic semialdehyde => 2-Hydroxy-5-methyl-cis,cis-muconate. 2-Hydroxy-5-methyl-cis,cis-muconic semialdehyde + NAD+ + H2O <=> 2-Hydroxy-5-methyl-cis,cis-muconate + NADH + H+ (R05353, EC 1.2.1.85). Catalysed by aminomuconate-semialdehyde/2-hydroxymuconate-6-semialdehyde dehydrogenase: BSM4216_0945.
Step 10: 2-Hydroxy-5-methyl-cis,cis-muconate <=> 2-Oxo-5-methyl-cis-muconate (R05389, EC 5.3.2.6). Catalysed by 4-oxalocrotonate tautomerase: BSM4216_0951, BSM4216_3720.
Step 11: 2-Oxo-5-methyl-cis-muconate => 2-Hydroxy-cis-hex-2,4-dienoate. 2-Oxo-5-methyl-cis-muconate <=> 2-Hydroxy-cis-hex-2,4-dienoate + CO2 (R05374, EC 4.1.1.77). Catalysed by 2-oxo-3-hexenedioate decarboxylase: BSM4216_0950.
Alternative to steps 9-11: 2-Hydroxy-5-methyl-cis,cis-muconic semialdehyde => 2-Hydroxy-cis-hex-2,4-dienoate. 2-Hydroxy-5-methyl-cis,cis-muconic semialdehyde + H2O <=> Formate + 2-Hydroxy-cis-hex-2,4-dienoate (R05865, EC 3.7.1.9). Catalysed by 2-hydroxymuconate-semialdehyde hydrolase: BSM4216_1785.
Step 12: 2-Hydroxy-cis-hex-2,4-dienoate => 4-Hydroxy-2-oxohexanoic acid. Reaction R05864. No gene is listed for this step.
Step 13: 4-Hydroxy-2-oxohexanoic acid => Pyruvate + Propanal. Reaction R05298. No gene is listed for this step.
Step 14: Propanal => Propanoyl-CoA. Propanal + NAD+ + CoA <=> Propanoyl-CoA + NADH + H+ (R09097, EC 1.2.1.87). Catalysed by acetaldehyde/propanal dehydrogenase: BSM4216_0948.

## Further reactions
2,3-Dihydroxytoluene => 2-Hydroxy-6-keto-2,4-heptadienoate. 2,3-Dihydroxytoluene + Oxygen <=> 2-Hydroxy-6-keto-2,4-heptadienoate (R04089, EC 1.13.11.2). Catalysed by catechol 2,3-dioxygenase: BSM4216_0736, BSM4216_1778; catechol 2,3-dioxygenase: BSM4216_1287.
4-Hydroxyphenylacetate => 3,4-Dihydroxyphenylacetate. 4-Hydroxyphenylacetate + Oxygen + NADH + H+ <=> 3,4-Dihydroxyphenylacetate + NAD+ + H2O (R02698, EC 1.14.14.9). Catalysed by 4-hydroxyphenylacetate 3-monooxygenase: BSM4216_0733, BSM4216_2177.
3-Vinylcatechol => 2-Hydroxy-6-oxoocta-2,4,7-trienoate. 3-Vinylcatechol + Oxygen <=> 2-Hydroxy-6-oxoocta-2,4,7-trienoate (R05404, EC 1.13.11.2). Catalysed by catechol 2,3-dioxygenase: BSM4216_0736, BSM4216_1778; catechol 2,3-dioxygenase: BSM4216_1287.
2-Hydroxy-6-oxoocta-2,4,7-trienoate => Acrylic acid + 2-Hydroxy-2,4-pentadienoate. 2-Hydroxy-6-oxoocta-2,4,7-trienoate + H2O <=> 2-Hydroxy-2,4-pentadienoate + Acrylic acid (R05362, EC 3.7.1.9). Catalysed by 2-hydroxymuconate-semialdehyde hydrolase: BSM4216_1785.
1-Hydroxymethylnaphthalene => 1-Naphthaldehyde. 1-Hydroxymethylnaphthalene + NAD+ <=> 1-Naphthaldehyde + NADH + H+ (R06917, EC 1.1.1.1). Catalysed by alcohol dehydrogenase, propanol-preferring: BSM4216_0410, BSM4216_0631, BSM4216_1809.
(2-Naphthyl)methanol => 2-Naphthaldehyde. (2-Naphthyl)methanol + NAD+ <=> 2-Naphthaldehyde + NADH + H+ (R06927, EC 1.1.1.1). Catalysed by alcohol dehydrogenase, propanol-preferring: BSM4216_0410, BSM4216_0631, BSM4216_1809.

The pathway described above: Degradation of aromatic compounds - Bacillus smithii
KEGG pathway bsm01220
Class: Pathway map

## Modules complete in this genome
Catechol meta-cleavage, catechol => acetyl-CoA / 4-methylcatechol => propanoyl-CoA (M00569)
